One subsystem of Flavobacterium_sp_S21_bc17_testmultiplegenomes (TheMEMOLab/SalmonMicrobialGenomeAtlas_SMGA), a genome-scale metabolic model of an organism or community that the file does not name: 96 reactions and 19 genes.

1. 10-methyl-3-hydroxy-dodecanoyl-ACP hydro-lyase
   10-methyl-3-hydroxy-dodecanoyl-ACP -> 10-methyl-trans-dodec-2-enoyl-ACP + H2O  (cytosol)
   Genes: Flavobacterium_sp._S21_bc17__testmultiplegenomes.RAST.CDS.1929 or Flavobacterium_sp._S21_bc17__testmultiplegenomes.RAST.CDS.1852

2. 10-methyl-trans-dodec-2-enoyl-ACPNAD+ oxidoreductase (A-specific)
   10-methyl-trans-dodec-2-enoyl-ACP + H+ + NADH -> 10-methyl-dodecanoyl-ACP + NAD+  (cytosol)
   Genes: Flavobacterium_sp._S21_bc17__testmultiplegenomes.RAST.CDS.2446

3. 11-methyl-3-hydroxy-dodecanoyl-ACP hydro-lyase
   11-methyl-3-hydroxy-dodecanoyl-ACP -> 11-methyl-trans-dodec-2-enoyl-ACP + H2O  (cytosol)
   Genes: Flavobacterium_sp._S21_bc17__testmultiplegenomes.RAST.CDS.1929 or Flavobacterium_sp._S21_bc17__testmultiplegenomes.RAST.CDS.1852

4. 11-methyl-trans-dodec-2-enoyl-ACPNAD+ oxidoreductase (A-specific)
   11-methyl-trans-dodec-2-enoyl-ACP + H+ + NADH -> 11-methyl-dodecanoyl-ACP + NAD+  (cytosol)
   Genes: Flavobacterium_sp._S21_bc17__testmultiplegenomes.RAST.CDS.2446

5. 3-hydroxyacyl-[acyl-carrier-protein] dehydratase (n-C12:1), EC 4.2.1.61
   (R)-3-hydroxy-cis-dodec-5-enoyl-[acyl-carrier protein] -> H2O + trans-3-cis-5-dodecenoyl-[acyl-carrier protein]  (cytosol)
   Genes: Flavobacterium_sp._S21_bc17__testmultiplegenomes.RAST.CDS.1929 or Flavobacterium_sp._S21_bc17__testmultiplegenomes.RAST.CDS.1852

6. 3-hydroxyacyl-[acyl-carrier-protein] dehydratase (n-C14:1), EC 4.2.1.61
   (R)-3-hydroxy-cis-myristol-7-eoyl-[acyl-carrier protein] -> H2O + trans-3-cis-7-myristoleoyl-[acyl-carrier protein]  (cytosol)
   Genes: Flavobacterium_sp._S21_bc17__testmultiplegenomes.RAST.CDS.1852 or Flavobacterium_sp._S21_bc17__testmultiplegenomes.RAST.CDS.1929

7. 14-methyl-3-hydroxy-hexa-decanoyl-ACP hydro-lyase
   14-methyl-3-hydroxy-hexa-decanoyl-ACP -> 14-methyl-trans-hexa-dec-2-enoyl-ACP + H2O  (cytosol)
   Genes: Flavobacterium_sp._S21_bc17__testmultiplegenomes.RAST.CDS.1852 or Flavobacterium_sp._S21_bc17__testmultiplegenomes.RAST.CDS.1929

8. 14-methyl-trans-hexa-dec-2-enoyl-ACPNAD+ oxidoreductase (A-specific)
   14-methyl-trans-hexa-dec-2-enoyl-ACP + H+ + NADH -> 14-methyl-hexa-decanoyl-ACP + NAD+  (cytosol)
   Genes: Flavobacterium_sp._S21_bc17__testmultiplegenomes.RAST.CDS.2446

9. 15-methyl-3-hydroxy-hexa-decanoyl-ACP hydro-lyase
   15-methyl-3-hydroxy-hexa-decanoyl-ACP -> 15-methyl-trans-hexa-dec-2-enoyl-ACP + H2O  (cytosol)
   Genes: Flavobacterium_sp._S21_bc17__testmultiplegenomes.RAST.CDS.1929 or Flavobacterium_sp._S21_bc17__testmultiplegenomes.RAST.CDS.1852

10. 15-methyl-trans-hexa-dec-2-enoyl-ACPNAD+ oxidoreductase (A-specific)
   15-methyl-trans-hexa-dec-2-enoyl-ACP + H+ + NADH -> 15-methyl-hexa-decanoyl-ACP + NAD+  (cytosol)
   Genes: Flavobacterium_sp._S21_bc17__testmultiplegenomes.RAST.CDS.2446

11. 4-methyl-3-hydroxy-hexanoyl-ACP hydro-lyase
   4-methyl-3-hydroxy-hexanoyl-ACP -> 4-methyl-trans-hex-2-enoyl-ACP + H2O  (cytosol)
   Genes: Flavobacterium_sp._S21_bc17__testmultiplegenomes.RAST.CDS.1929 or Flavobacterium_sp._S21_bc17__testmultiplegenomes.RAST.CDS.1852

12. 4-methyl-trans-hex-2-enoyl-ACPNAD+ oxidoreductase (A-specific)
   4-methyl-trans-hex-2-enoyl-ACP + H+ + NADH -> 4-methyl-hexanoyl-ACP + NAD+  (cytosol)
   Genes: Flavobacterium_sp._S21_bc17__testmultiplegenomes.RAST.CDS.2446

13. 5-methyl-3-hydroxy-hexanoyl-ACP hydro-lyase
   5-methyl-3-hydroxy-hexanoyl-ACP -> 5-methyl-trans-hex-2-enoyl-ACP + H2O  (cytosol)
   Genes: Flavobacterium_sp._S21_bc17__testmultiplegenomes.RAST.CDS.1929 or Flavobacterium_sp._S21_bc17__testmultiplegenomes.RAST.CDS.1852

14. 5-methyl-trans-hex-2-enoyl-ACPNAD+ oxidoreductase (A-specific)
   5-methyl-trans-hex-2-enoyl-ACP + H+ + NADH -> 5-methyl-hexanoyl-ACP + NAD+  (cytosol)
   Genes: Flavobacterium_sp._S21_bc17__testmultiplegenomes.RAST.CDS.2446

15. 7-methyl-3-hydroxy-octanoyl-ACP hydro-lyase
   7-methyl-3-hydroxy-octanoyl-ACP -> 7-methyl-trans-oct-2-enoyl-ACP + H2O  (cytosol)
   Genes: Flavobacterium_sp._S21_bc17__testmultiplegenomes.RAST.CDS.1929 or Flavobacterium_sp._S21_bc17__testmultiplegenomes.RAST.CDS.1852

16. 7-methyl-trans-oct-2-enoyl-ACPNAD+ oxidoreductase (A-specific)
   7-methyl-trans-oct-2-enoyl-ACP + H+ + NADH -> 7-methyl-octanoyl-ACP + NAD+  (cytosol)
   Genes: Flavobacterium_sp._S21_bc17__testmultiplegenomes.RAST.CDS.2446

17. acyl-CoA dehydrogenase (hexanoyl-CoA), EC 1.3.99.3
   FAD + Hexanoyl-CoA (n-C6:0CoA) <-> FADH2 + trans-Hex-2-enoyl-CoA  (cytosol)
   Genes: Flavobacterium_sp._S21_bc17__testmultiplegenomes.RAST.CDS.347 or (Flavobacterium_sp._S21_bc17__testmultiplegenomes.RAST.CDS.1285 or Flavobacterium_sp._S21_bc17__testmultiplegenomes.RAST.CDS.2978)

18. 3-hydroxyacyl-CoA dehydratase (3-hydroxyhexanoyl-CoA), EC 4.2.1.17, 4.2.1.74
   (S)-3-Hydroxyhexanoyl-CoA <-> H2O + trans-Hex-2-enoyl-CoA  (cytosol)
   Genes: Flavobacterium_sp._S21_bc17__testmultiplegenomes.RAST.CDS.3790

19. acyl-CoA dehydrogenase (octanoyl-CoA), EC 1.3.3.6, 1.3.8.7, 1.3.8.8
   FAD + Octanoyl-CoA (n-C8:0CoA) <-> FADH2 + trans-Oct-2-enoyl-CoA  (cytosol)
   Genes: Flavobacterium_sp._S21_bc17__testmultiplegenomes.RAST.CDS.347 or (Flavobacterium_sp._S21_bc17__testmultiplegenomes.RAST.CDS.2978 or Flavobacterium_sp._S21_bc17__testmultiplegenomes.RAST.CDS.1285)

20. 3-hydroxyacyl-CoA dehydratase (3-hydroxyoctanoyl-CoA), EC 4.2.1.17, 4.2.1.74
   (S)-3-Hydroxyoctanoyl-CoA <-> H2O + trans-Oct-2-enoyl-CoA  (cytosol)
   Genes: Flavobacterium_sp._S21_bc17__testmultiplegenomes.RAST.CDS.3790

21. acyl-CoA dehydrogenase (decanoyl-CoA), EC 1.3.99.3
   Decanoyl-CoA (n-C10:0CoA) + FAD <-> trans-Dec-2-enoyl-CoA + FADH2  (cytosol)
   Genes: Flavobacterium_sp._S21_bc17__testmultiplegenomes.RAST.CDS.347 or (Flavobacterium_sp._S21_bc17__testmultiplegenomes.RAST.CDS.2978 or Flavobacterium_sp._S21_bc17__testmultiplegenomes.RAST.CDS.1285)

22. 3-hydroxyacyl-CoA dehydratase (3-hydroxydecanoyl-CoA), EC 4.2.1.17, 4.2.1.74
   (S)-3-Hydroxydecanoyl-CoA <-> trans-Dec-2-enoyl-CoA + H2O  (cytosol)
   Genes: Flavobacterium_sp._S21_bc17__testmultiplegenomes.RAST.CDS.3790

23. acyl-CoA dehydrogenase (dodecanoyl-CoA), EC 1.3.3.6, 1.3.8.7, 1.3.8.8
   Dodecanoyl-CoA (n-C12:0CoA) + FAD <-> trans-Dodec-2-enoyl-CoA + FADH2  (cytosol)
   Genes: Flavobacterium_sp._S21_bc17__testmultiplegenomes.RAST.CDS.347 or (Flavobacterium_sp._S21_bc17__testmultiplegenomes.RAST.CDS.2978 or Flavobacterium_sp._S21_bc17__testmultiplegenomes.RAST.CDS.1285)

24. 3-hydroxyacyl-CoA dehydratase (3-hydroxydodecanoyl-CoA), EC 4.2.1.17, 4.2.1.74
   (S)-3-Hydroxydodecanoyl-CoA <-> trans-Dodec-2-enoyl-CoA + H2O  (cytosol)
   Genes: Flavobacterium_sp._S21_bc17__testmultiplegenomes.RAST.CDS.3790

25. enoyl-[acyl-carrier-protein] reductase (NADH) (n-C10:0), EC 2.3.1.-
   H+ + NADH + trans-Dec-2-enoyl-[acyl-carrier protein] -> Decanoyl-ACP (n-C10:0ACP) + NAD+  (cytosol)
   Genes: Flavobacterium_sp._S21_bc17__testmultiplegenomes.RAST.CDS.2448 or Flavobacterium_sp._S21_bc17__testmultiplegenomes.RAST.CDS.2446

26. 3-oxoacyl-[acyl-carrier-protein] synthase (n-C12:0), EC 2.3.1.86
   Decanoyl-ACP (n-C10:0ACP) + H+ + Malonyl-[acyl-carrier protein] -> 3-Oxododecanoyl-[acyl-carrier protein] + acyl carrier protein + CO2  (cytosol)
   Genes: Flavobacterium_sp._S21_bc17__testmultiplegenomes.RAST.CDS.1851 or (Flavobacterium_sp._S21_bc17__testmultiplegenomes.RAST.CDS.3529 or Flavobacterium_sp._S21_bc17__testmultiplegenomes.RAST.CDS.3929)

27. 3-oxoacyl-[acyl-carrier-protein] reductase (n-C12:0), EC 1.1.1.100, 2.3.1.-, 2.3.1.85
   3-Oxododecanoyl-[acyl-carrier protein] + H+ + NADPH <-> (R)-3-Hydroxydodecanoyl-[acyl-carrier protein] + NADP+  (cytosol)
   Genes: Flavobacterium_sp._S21_bc17__testmultiplegenomes.RAST.CDS.1921

28. 3-hydroxyacyl-[acyl-carrier-protein] dehydratase (n-C12:0), EC 2.3.1.-, 2.3.1.85, 2.3.1.86
   (R)-3-Hydroxydodecanoyl-[acyl-carrier protein] -> H2O + trans-Dodec-2-enoyl-[acyl-carrier protein]  (cytosol)
   Genes: Flavobacterium_sp._S21_bc17__testmultiplegenomes.RAST.CDS.1929 or Flavobacterium_sp._S21_bc17__testmultiplegenomes.RAST.CDS.1852

29. enoyl-[acyl-carrier-protein] reductase (NADH) (n-C12:0), EC 2.3.1.-
   H+ + NADH + trans-Dodec-2-enoyl-[acyl-carrier protein] -> Dodecanoyl-ACP (n-C12:0ACP) + NAD+  (cytosol)
   Genes: Flavobacterium_sp._S21_bc17__testmultiplegenomes.RAST.CDS.2448 or Flavobacterium_sp._S21_bc17__testmultiplegenomes.RAST.CDS.2446

30. 3-oxoacyl-[acyl-carrier-protein] synthase (n-C14:0), EC 2.3.1.86
   Dodecanoyl-ACP (n-C12:0ACP) + H+ + Malonyl-[acyl-carrier protein] -> 3-Oxotetradecanoyl-[acyl-carrier protein] + acyl carrier protein + CO2  (cytosol)
   Genes: Flavobacterium_sp._S21_bc17__testmultiplegenomes.RAST.CDS.1851 or (Flavobacterium_sp._S21_bc17__testmultiplegenomes.RAST.CDS.3529 or Flavobacterium_sp._S21_bc17__testmultiplegenomes.RAST.CDS.3929)

31. 3-oxoacyl-[acyl-carrier-protein] reductase (n-C14:0), EC 1.1.1.100, 2.3.1.-, 2.3.1.85
   3-Oxotetradecanoyl-[acyl-carrier protein] + H+ + NADPH <-> (R)-3-Hydroxytetradecanoyl-[acyl-carrier protein] + NADP+  (cytosol)
   Genes: Flavobacterium_sp._S21_bc17__testmultiplegenomes.RAST.CDS.1921

32. acyl-[acyl-carrier-protein] synthetase  (n-C14:1), EC 6.2.1.20
   acyl carrier protein + ATP + tetradecenoate (n-C14:1) -> AMP + Diphosphate + cis-tetradec-7-enoyl-[acyl-carrier protein] (n-C14:1)  (cytosol)
   Genes: Flavobacterium_sp._S21_bc17__testmultiplegenomes.RAST.CDS.1850 or Flavobacterium_sp._S21_bc17__testmultiplegenomes.RAST.CDS.3528

33. acyl-[acyl-carrier-protein] synthetase  (n-C16:1)
   acyl carrier protein + ATP + Hexadecenoate (n-C16:1) -> AMP + cis-hexadec-9-enoyl-[acyl-carrier protein] (n-C16:1) + Diphosphate  (cytosol)
   Genes: Flavobacterium_sp._S21_bc17__testmultiplegenomes.RAST.CDS.3528 or Flavobacterium_sp._S21_bc17__testmultiplegenomes.RAST.CDS.1850

34. acyl-[acyl-carrier-protein] synthetase  (n-C12:0), EC 6.2.1.
   acyl carrier protein + ATP + laurate -> AMP + Dodecanoyl-ACP (n-C12:0ACP) + Diphosphate  (cytosol)
   Genes: Flavobacterium_sp._S21_bc17__testmultiplegenomes.RAST.CDS.1850 or Flavobacterium_sp._S21_bc17__testmultiplegenomes.RAST.CDS.3528

35. acyl-[acyl-carrier-protein] synthetase  (n-C10:0), EC 6.2.1.20
   acyl carrier protein + ATP + Decanoate (n-C10:0) -> AMP + Decanoyl-ACP (n-C10:0ACP) + Diphosphate  (cytosol)
   Genes: Flavobacterium_sp._S21_bc17__testmultiplegenomes.RAST.CDS.3528 or Flavobacterium_sp._S21_bc17__testmultiplegenomes.RAST.CDS.1850

36. 10-methyl-trans-undec-2-enoyl-ACPNAD+ oxidoreductase (A-specific)
   10-methyl-trans-undec-2-enoyl-ACP + H+ + NADH -> 10-methyl-undecanoyl-ACP + NAD+  (cytosol)
   Genes: Flavobacterium_sp._S21_bc17__testmultiplegenomes.RAST.CDS.2446

37. 12-methyl-trans-tridec-2-enoyl-ACPNAD+ oxidoreductase (A-specific)
   12-methyl-trans-tridec-2-enoyl-ACP + H+ + NADH -> 12-methyl-tridecanoyl-ACP + NAD+  (cytosol)
   Genes: Flavobacterium_sp._S21_bc17__testmultiplegenomes.RAST.CDS.2446

38. 12-methyl-trans-tetra-dec-2-enoyl-ACPNAD+ oxidoreductase (A-specific)
   12-methyl-trans-tetra-dec-2-enoyl-ACP + H+ + NADH -> 12-methyl-tetra-decanoyl-ACP + NAD+  (cytosol)
   Genes: Flavobacterium_sp._S21_bc17__testmultiplegenomes.RAST.CDS.2446

39. 13-methyl-trans-tetra-dec-2-enoyl-ACPNAD+ oxidoreductase (A-specific)
   13-methyl-trans-tetra-dec-2-enoyl-ACP + H+ + NADH -> 13-methyl-tetra-decanoyl-ACP + NAD+  (cytosol)
   Genes: Flavobacterium_sp._S21_bc17__testmultiplegenomes.RAST.CDS.2446

40. enoyl-[acyl-carrier-protein] reductase (NADH) (n-C14:0), EC 2.3.1.-
   H+ + NADH + trans-Tetradec-2-enoyl-[acyl-carrier protein] -> Myristoyl-ACP (n-C14:0ACP) + NAD+  (cytosol)
   Genes: Flavobacterium_sp._S21_bc17__testmultiplegenomes.RAST.CDS.2448 or Flavobacterium_sp._S21_bc17__testmultiplegenomes.RAST.CDS.2446

41. 3-oxoacyl-[acyl-carrier-protein] synthase (n-C16:0), EC 2.3.1.86
   H+ + Malonyl-[acyl-carrier protein] + Myristoyl-ACP (n-C14:0ACP) -> 3-Oxohexadecanoyl-[acyl-carrier protein] + acyl carrier protein + CO2  (cytosol)
   Genes: Flavobacterium_sp._S21_bc17__testmultiplegenomes.RAST.CDS.1851 or (Flavobacterium_sp._S21_bc17__testmultiplegenomes.RAST.CDS.3529 or Flavobacterium_sp._S21_bc17__testmultiplegenomes.RAST.CDS.3929)

42. 3-oxoacyl-[acyl-carrier-protein] reductase (n-C16:0), EC 1.1.1.100, 2.3.1.-, 2.3.1.85
   3-Oxohexadecanoyl-[acyl-carrier protein] + H+ + NADPH <-> R-3-hydroxypalmitoyl-[acyl-carrier protein] + NADP+  (cytosol)
   Genes: Flavobacterium_sp._S21_bc17__testmultiplegenomes.RAST.CDS.1921

43. 3-hydroxyacyl-[acyl-carrier-protein] dehydratase (n-C16:0), EC 2.3.1.-, 2.3.1.85, 2.3.1.86
   R-3-hydroxypalmitoyl-[acyl-carrier protein] -> H2O + trans-Hexadec-2-enoyl-[acyl-carrier protein]  (cytosol)
   Genes: Flavobacterium_sp._S21_bc17__testmultiplegenomes.RAST.CDS.1852 or Flavobacterium_sp._S21_bc17__testmultiplegenomes.RAST.CDS.1929

44. enoyl-[acyl-carrier-protein] reductase (NADH) (n-C16:0), EC 1.3.1.9
   H+ + NADH + trans-Hexadec-2-enoyl-[acyl-carrier protein] -> NAD+ + Palmitoyl-ACP (n-C16:0ACP)  (cytosol)
   Genes: Flavobacterium_sp._S21_bc17__testmultiplegenomes.RAST.CDS.2448 or Flavobacterium_sp._S21_bc17__testmultiplegenomes.RAST.CDS.2446

45. 3-oxoacyl-[acyl-carrier-protein] synthase (n-C18:0), EC 2.3.1.41
   H+ + Malonyl-[acyl-carrier protein] + Palmitoyl-ACP (n-C16:0ACP) -> 3-Oxooctadecanoyl-[acyl-carrier protein] + acyl carrier protein + CO2  (cytosol)
   Genes: Flavobacterium_sp._S21_bc17__testmultiplegenomes.RAST.CDS.1851 or (Flavobacterium_sp._S21_bc17__testmultiplegenomes.RAST.CDS.3529 or Flavobacterium_sp._S21_bc17__testmultiplegenomes.RAST.CDS.3929)

46. 3-oxoacyl-[acyl-carrier-protein] reductase (n-C18:0), EC 1.1.1.100
   3-Oxooctadecanoyl-[acyl-carrier protein] + H+ + NADPH <-> (R)-3-Hydroxyoctadecanoyl-[acyl-carrier protein] + NADP+  (cytosol)
   Genes: Flavobacterium_sp._S21_bc17__testmultiplegenomes.RAST.CDS.1921

47. 3-hydroxyacyl-[acyl-carrier-protein] dehydratase (n-C18:0), EC 2.3.1.-, 4.2.1.-, 4.2.1.61
   (R)-3-Hydroxyoctadecanoyl-[acyl-carrier protein] -> H2O + trans-octadec-2-enoyl-[acyl-carrier protein]  (cytosol)
   Genes: Flavobacterium_sp._S21_bc17__testmultiplegenomes.RAST.CDS.1929 or Flavobacterium_sp._S21_bc17__testmultiplegenomes.RAST.CDS.1852

48. enoyl-[acyl-carrier-protein] reductase (NADH) (n-C18:0), EC 1.3.1.9
   H+ + NADH + trans-octadec-2-enoyl-[acyl-carrier protein] -> NAD+ + Octadecanoyl-ACP (n-C18:0ACP)  (cytosol)
   Genes: Flavobacterium_sp._S21_bc17__testmultiplegenomes.RAST.CDS.2446

49. 14-methyl-trans-pentadec-2-enoyl-ACPNAD+ oxidoreductase (A-specific)
   14-methyl-trans-pentadec-2-enoyl-ACP + H+ + NADH -> 14-methyl-pentadecanoyl-ACP + NAD+  (cytosol)
   Genes: Flavobacterium_sp._S21_bc17__testmultiplegenomes.RAST.CDS.2446

50. 4-methyl-trans-pent-2-enoyl-ACPNAD+ oxidoreductase (A-specific)
   4-methyl-trans-pent-2-enoyl-ACP + H+ + NADH -> 4-methyl-pentanoyl-ACP + NAD+  (cytosol)
   Genes: Flavobacterium_sp._S21_bc17__testmultiplegenomes.RAST.CDS.2446

51. 6-methyl-trans-hept-2-enoyl-ACPNAD+ oxidoreductase (A-specific)
   6-methyl-trans-hept-2-enoyl-ACP + H+ + NADH -> 6-methyl-heptanoyl-ACP + NAD+  (cytosol)
   Genes: Flavobacterium_sp._S21_bc17__testmultiplegenomes.RAST.CDS.2446

52. 6-methyl-trans-oct-2-enoyl-ACPNAD+ oxidoreductase (A-specific)
   6-methyl-trans-oct-2-enoyl-ACP + H+ + NADH -> 6-methyl-octanoyl-ACP + NAD+  (cytosol)
   Genes: Flavobacterium_sp._S21_bc17__testmultiplegenomes.RAST.CDS.2446

53. 8-methyl-trans-dec-2-enoyl-ACPNAD+ oxidoreductase (A-specific)
   8-methyl-trans-dec-2-enoyl-ACP + H+ + NADH -> 8-methyl-decanoyl-ACP + NAD+  (cytosol)
   Genes: Flavobacterium_sp._S21_bc17__testmultiplegenomes.RAST.CDS.2446

54. 8-methyl-trans-non-2-enoyl-ACPNAD+ oxidoreductase (A-specific)
   8-methyl-trans-non-2-enoyl-ACP + H+ + NADH -> 8-methyl-nonanoyl-ACP + NAD+  (cytosol)
   Genes: Flavobacterium_sp._S21_bc17__testmultiplegenomes.RAST.CDS.2446

55. 9-methyl-trans-dec-2-enoyl-ACPNAD+ oxidoreductase (A-specific)
   9-methyl-trans-dec-2-enoyl-ACP + H+ + NADH -> 9-methyl-decanoyl-ACP + NAD+  (cytosol)
   Genes: Flavobacterium_sp._S21_bc17__testmultiplegenomes.RAST.CDS.2446

56. 3-hydroxyacyl-CoA dehydratase (3-hydroxyisobutyryl-CoA), EC 4.2.1.17
   2-Methylprop-2-enoyl-CoA + H2O -> (S)-3-Hydroxyisobutyryl-CoA  (cytosol)
   Genes: Flavobacterium_sp._S21_bc17__testmultiplegenomes.RAST.CDS.3790

57. 2-Methylprop-2-enoyl-CoA (2-Methylbut-2-enoyl-CoA)
   2-methylcrotonoyl-CoA(4-) + H2O <-> (2S,3S)-3-hydroxy-2-methylbutanoyl-CoA(4-)  (cytosol)
   Genes: Flavobacterium_sp._S21_bc17__testmultiplegenomes.RAST.CDS.3790

58. 3-hydroxyacyl-CoA dehydrogenase (2-Methylacetoacetyl-CoA), EC 1.1.1.178, 1.1.1.35
   (2S,3S)-3-hydroxy-2-methylbutanoyl-CoA(4-) + NAD+ <-> 2-methylacetoacetyl-CoA(4-) + H+ + NADH  (cytosol)
   Genes: Flavobacterium_sp._S21_bc17__testmultiplegenomes.RAST.CDS.2333 or Flavobacterium_sp._S21_bc17__testmultiplegenomes.RAST.CDS.2307

59. Fatty-Acid- Coenzyme A Ligase (Tetradecanoate)
   ATP + CoA + tetradecanoate (n-C14:0) -> AMP + Diphosphate + Tetradecanoyl-CoA (n-C14:0CoA)  (cytosol)
   Genes: Flavobacterium_sp._S21_bc17__testmultiplegenomes.RAST.CDS.1009 or Flavobacterium_sp._S21_bc17__testmultiplegenomes.RAST.CDS.793

60. acyl-CoA dehydrogenase (tetradecanoyl-CoA), EC 1.3.3.6, 1.3.8.7, 1.3.8.8
   FAD + Tetradecanoyl-CoA (n-C14:0CoA) <-> FADH2 + trans-Tetradec-2-enoyl-CoA  (cytosol)
   Genes: Flavobacterium_sp._S21_bc17__testmultiplegenomes.RAST.CDS.2978 or Flavobacterium_sp._S21_bc17__testmultiplegenomes.RAST.CDS.1285

61. 3-hydroxyacyl-CoA dehydratase (3-hydroxytetradecanoyl-CoA), EC 4.2.1.17, 4.2.1.74
   (S)-3-Hydroxytetradecanoyl-CoA <-> H2O + trans-Tetradec-2-enoyl-CoA  (cytosol)
   Genes: Flavobacterium_sp._S21_bc17__testmultiplegenomes.RAST.CDS.3790

62. C160 Fatty Acid Activation
   ATP + CoA + Hexadecanoate (n-C16:0) -> AMP + Palmitoyl-CoA (n-C16:0CoA) + Diphosphate  (cytosol)
   Genes: Flavobacterium_sp._S21_bc17__testmultiplegenomes.RAST.CDS.793 or Flavobacterium_sp._S21_bc17__testmultiplegenomes.RAST.CDS.1009

63. acyl-CoA dehydrogenase (hexadecanoyl-CoA), EC 1.3.3.6, 1.3.8.7, 1.3.8.8
   FAD + Palmitoyl-CoA (n-C16:0CoA) <-> FADH2 + trans-Hexadec-2-enoyl-CoA  (cytosol)
   Genes: Flavobacterium_sp._S21_bc17__testmultiplegenomes.RAST.CDS.347 or (Flavobacterium_sp._S21_bc17__testmultiplegenomes.RAST.CDS.1285 or Flavobacterium_sp._S21_bc17__testmultiplegenomes.RAST.CDS.2978)

64. 3-hydroxyacyl-CoA dehydratase (3-hydroxyhexadecanoyl-CoA), EC 4.2.1.17, 4.2.1.74
   (S)-3-Hydroxyhexadecanoyl-CoA <-> H2O + trans-Hexadec-2-enoyl-CoA  (cytosol)
   Genes: Flavobacterium_sp._S21_bc17__testmultiplegenomes.RAST.CDS.3790

65. Fatty-Acid- Coenzyme A Ligase (Hexadecenoate)
   ATP + CoA + Hexadecenoate (n-C16:1) <-> AMP + Hexadecenoyl-CoA (n-C16:1CoA) + Diphosphate  (cytosol)
   Genes: Flavobacterium_sp._S21_bc17__testmultiplegenomes.RAST.CDS.1009 or Flavobacterium_sp._S21_bc17__testmultiplegenomes.RAST.CDS.793

66. C180 Fatty Acid Activation
   ATP + CoA + octadecanoate (n-C18:0) -> AMP + Diphosphate + Stearoyl-CoA (n-C18:0CoA)  (cytosol)
   Genes: Flavobacterium_sp._S21_bc17__testmultiplegenomes.RAST.CDS.793 or Flavobacterium_sp._S21_bc17__testmultiplegenomes.RAST.CDS.1009

67. C181 Fatty Acid Activation
   ATP + CoA + octadecenoate (n-C18:1) -> AMP + Octadecenoyl-CoA (n-C18:1CoA) + Diphosphate  (cytosol)
   Genes: Flavobacterium_sp._S21_bc17__testmultiplegenomes.RAST.CDS.793 or Flavobacterium_sp._S21_bc17__testmultiplegenomes.RAST.CDS.1009

68. fatty-acid--CoA ligase (ANTEISO15)
   ATP + CoA + Fatty acid (Anteiso-C15:0) <-> fa4coa,Anteiso-C15:0 CoA Anteisopentadecanoyl-CoA + AMP + Diphosphate  (cytosol)
   Genes: Flavobacterium_sp._S21_bc17__testmultiplegenomes.RAST.CDS.1009 or Flavobacterium_sp._S21_bc17__testmultiplegenomes.RAST.CDS.793

69. fatty-acid--CoA ligase (ANTEISO17)
   ATP + CoA + Fatty acid (Anteiso-C17:0) <-> fa12coa,Anteiso-C17:0 CoA Anteisoheptadecanoyl-CoA + AMP + Diphosphate  (cytosol)
   Genes: Flavobacterium_sp._S21_bc17__testmultiplegenomes.RAST.CDS.1009 or Flavobacterium_sp._S21_bc17__testmultiplegenomes.RAST.CDS.793

70. fatty-acid--CoA ligase (ISO14)
   ATP + CoA + Fatty acid (Iso-C14:0) <-> AMP + fa1coa,Iso-C14:0 CoA Isotetradecanoyl-CoA + Diphosphate  (cytosol)
   Genes: Flavobacterium_sp._S21_bc17__testmultiplegenomes.RAST.CDS.1009 or Flavobacterium_sp._S21_bc17__testmultiplegenomes.RAST.CDS.793

71. fatty-acid--CoA ligase (ISO15)
   ATP + CoA + Fatty acid (Iso-C15:0) <-> AMP + fa3coa,Iso-C15:0 CoA Isopentadecanoyl-CoA + Diphosphate  (cytosol)
   Genes: Flavobacterium_sp._S21_bc17__testmultiplegenomes.RAST.CDS.1009 or Flavobacterium_sp._S21_bc17__testmultiplegenomes.RAST.CDS.793

72. fatty-acid--CoA ligase (ISO16)
   ATP + CoA + Fatty acid (iso-C16:0) <-> AMP + fa6coa,Iso-C16:0 CoA Isohexadecanoyl-CoA + Diphosphate  (cytosol)
   Genes: Flavobacterium_sp._S21_bc17__testmultiplegenomes.RAST.CDS.793 or Flavobacterium_sp._S21_bc17__testmultiplegenomes.RAST.CDS.1009

73. fatty-acid--CoA ligase (ISO17)
   ATP + CoA + Fatty acid (Iso-C17:0) <-> AMP + fa11coa, Iso-C17:0 CoA Isoheptadecanoyl-CoA + Diphosphate  (cytosol)
   Genes: Flavobacterium_sp._S21_bc17__testmultiplegenomes.RAST.CDS.793 or Flavobacterium_sp._S21_bc17__testmultiplegenomes.RAST.CDS.1009

74. 3-hydroxyacyl-CoA dehydrogenase (acetoacetyl-CoA), EC 1.1.1.35
   Acetoacetyl-CoA + H+ + NADH <-> (S)-3-hydroxybutanoyl-CoA(4-) + NAD+  (cytosol)
   Genes: (Flavobacterium_sp._S21_bc17__testmultiplegenomes.RAST.CDS.2307 or Flavobacterium_sp._S21_bc17__testmultiplegenomes.RAST.CDS.2333) or Flavobacterium_sp._S21_bc17__testmultiplegenomes.RAST.CDS.3790 or Flavobacterium_sp._S21_bc17__testmultiplegenomes.RAST.CDS.1007

75. 3-hydroxyacyl-CoA dehydratase (3-hydroxybutanoyl-CoA), EC 4.2.1.150, 4.2.1.17, 4.2.1.55
   (S)-3-hydroxybutanoyl-CoA(4-) <-> crotonoyl-CoA(4-) + H2O  (cytosol)
   Genes: Flavobacterium_sp._S21_bc17__testmultiplegenomes.RAST.CDS.3790

76. 3-hydroxyacyl-CoA dehydrogenase (3-oxohexanoyl-CoA), EC 1.1.1.211, 1.1.1.35
   3-Oxohexanoyl-CoA + H+ + NADH <-> (S)-3-Hydroxyhexanoyl-CoA + NAD+  (cytosol)
   Genes: (Flavobacterium_sp._S21_bc17__testmultiplegenomes.RAST.CDS.2307 or Flavobacterium_sp._S21_bc17__testmultiplegenomes.RAST.CDS.2333) or Flavobacterium_sp._S21_bc17__testmultiplegenomes.RAST.CDS.1007

77. 3-hydroxyacyl-CoA dehydrogenase (3-oxooctanoyl-CoA), EC 1.1.1.211, 1.1.1.35
   3-Oxooctanoyl-CoA + H+ + NADH <-> (S)-3-Hydroxyoctanoyl-CoA + NAD+  (cytosol)
   Genes: Flavobacterium_sp._S21_bc17__testmultiplegenomes.RAST.CDS.1007

78. 3-hydroxyacyl-CoA dehydrogenase (3-oxodecanoyl-CoA), EC 1.1.1.211, 1.1.1.35
   3-Oxodecanoyl-CoA + H+ + NADH <-> (S)-3-Hydroxydecanoyl-CoA + NAD+  (cytosol)
   Genes: Flavobacterium_sp._S21_bc17__testmultiplegenomes.RAST.CDS.1007

79. 3-hydroxyacyl-CoA dehydrogenase (3-oxododecanoyl-CoA), EC 1.1.1.211, 1.1.1.35
   3-Oxododecanoyl-CoA + H+ + NADH <-> (S)-3-Hydroxydodecanoyl-CoA + NAD+  (cytosol)
   Genes: Flavobacterium_sp._S21_bc17__testmultiplegenomes.RAST.CDS.1007

80. 3-hydroxyacyl-CoA dehydrogenase (3-oxotetradecanoyl-CoA), EC 1.1.1.211, 1.1.1.35
   3-Oxotetradecanoyl-CoA + H+ + NADH <-> (S)-3-Hydroxytetradecanoyl-CoA + NAD+  (cytosol)
   Genes: Flavobacterium_sp._S21_bc17__testmultiplegenomes.RAST.CDS.1007

81. 3-hydroxyacyl-CoA dehydrogenase (3-oxohexadecanoyl-CoA), EC 1.1.1.211, 1.1.1.35
   3-oxopalmitoyl-CoA(4-) + H+ + NADH <-> (S)-3-Hydroxyhexadecanoyl-CoA + NAD+  (cytosol)
   Genes: Flavobacterium_sp._S21_bc17__testmultiplegenomes.RAST.CDS.1007

82. 3-hydroxyadipyl-CoA dehydrogenase (NADH), EC 1.1.1.157, 1.1.1.35
   (3S)-3-Hydroxyadipyl-CoA + NAD+ -> H+ + NADH + 3-Oxoadipyl-CoA  (cytosol)
   Genes: Flavobacterium_sp._S21_bc17__testmultiplegenomes.RAST.CDS.2333 or Flavobacterium_sp._S21_bc17__testmultiplegenomes.RAST.CDS.2307

83. beta-ketoacyl-ACP synthase, EC 2.3.1.-, 2.3.1.179, 2.3.1.180
   Acetyl-ACP + H+ + Malonyl-[acyl-carrier protein] -> acyl carrier protein + Acetoacetyl-ACP + CO2  (cytosol)
   Genes: Flavobacterium_sp._S21_bc17__testmultiplegenomes.RAST.CDS.1851 or (Flavobacterium_sp._S21_bc17__testmultiplegenomes.RAST.CDS.3929 or Flavobacterium_sp._S21_bc17__testmultiplegenomes.RAST.CDS.3529)

84. 3-oxoacyl-[acyl-carrier-protein] reductase (n-C4:0), EC 1.1.1.100
   Acetoacetyl-ACP + H+ + NADPH <-> (3R)-3-Hydroxyacyl-[acyl-carrier protein] + NADP+  (cytosol)
   Genes: Flavobacterium_sp._S21_bc17__testmultiplegenomes.RAST.CDS.1921

85. 3-hydroxyacyl-[acyl-carrier-protein] dehydratase (n-C4:0), EC 4.2.1.58
   (3R)-3-Hydroxyacyl-[acyl-carrier protein] -> But-2-enoyl-[acyl-carrier protein] + H2O  (cytosol)
   Genes: Flavobacterium_sp._S21_bc17__testmultiplegenomes.RAST.CDS.1852 or Flavobacterium_sp._S21_bc17__testmultiplegenomes.RAST.CDS.1929

86. enoyl-[acyl-carrier-protein] reductase (NADH) (n-C4:0), EC 2.3.1.-
   But-2-enoyl-[acyl-carrier protein] + H+ + NADH -> Butyryl-ACP (n-C4:0ACP) + NAD+  (cytosol)
   Genes: Flavobacterium_sp._S21_bc17__testmultiplegenomes.RAST.CDS.2448 or Flavobacterium_sp._S21_bc17__testmultiplegenomes.RAST.CDS.2446

87. 3-oxoacyl-[acyl-carrier-protein] synthase (n-C6:0), EC 2.3.1.86
   Butyryl-ACP (n-C4:0ACP) + H+ + Malonyl-[acyl-carrier protein] -> 3-Oxohexanoyl-[acyl-carrier protein] + acyl carrier protein + CO2  (cytosol)
   Genes: Flavobacterium_sp._S21_bc17__testmultiplegenomes.RAST.CDS.1851 or (Flavobacterium_sp._S21_bc17__testmultiplegenomes.RAST.CDS.3929 or Flavobacterium_sp._S21_bc17__testmultiplegenomes.RAST.CDS.3529)

88. 3-oxoacyl-[acyl-carrier-protein] reductase (n-C6:0), EC 1.1.1.100, 2.3.1.-, 2.3.1.85
   3-Oxohexanoyl-[acyl-carrier protein] + H+ + NADPH <-> (R)-3-Hydroxyhexanoyl-[acyl-carrier protein] + NADP+  (cytosol)
   Genes: Flavobacterium_sp._S21_bc17__testmultiplegenomes.RAST.CDS.1921

89. 3-hydroxyacyl-[acyl-carrier-protein] dehydratase (n-C6:0), EC 2.3.1.-, 2.3.1.85, 2.3.1.86
   (R)-3-Hydroxyhexanoyl-[acyl-carrier protein] -> H2O + trans-Hex-2-enoyl-[acyl-carrier protein]  (cytosol)
   Genes: Flavobacterium_sp._S21_bc17__testmultiplegenomes.RAST.CDS.1852 or Flavobacterium_sp._S21_bc17__testmultiplegenomes.RAST.CDS.1929

90. enoyl-[acyl-carrier-protein] reductase (NADH) (n-C6:0), EC 2.3.1.-
   H+ + NADH + trans-Hex-2-enoyl-[acyl-carrier protein] -> Hexanoyl-ACP (n-C6:0ACP) + NAD+  (cytosol)
   Genes: Flavobacterium_sp._S21_bc17__testmultiplegenomes.RAST.CDS.2448 or Flavobacterium_sp._S21_bc17__testmultiplegenomes.RAST.CDS.2446

91. 3-oxoacyl-[acyl-carrier-protein] synthase (n-C8:0), EC 2.3.1.86
   H+ + Hexanoyl-ACP (n-C6:0ACP) + Malonyl-[acyl-carrier protein] -> 3-Oxooctanoyl-[acyl-carrier protein] + acyl carrier protein + CO2  (cytosol)
   Genes: Flavobacterium_sp._S21_bc17__testmultiplegenomes.RAST.CDS.1851 or (Flavobacterium_sp._S21_bc17__testmultiplegenomes.RAST.CDS.3529 or Flavobacterium_sp._S21_bc17__testmultiplegenomes.RAST.CDS.3929)

92. 3-oxoacyl-[acyl-carrier-protein] reductase (n-C8:0), EC 1.1.1.100, 2.3.1.-, 2.3.1.85
   3-Oxooctanoyl-[acyl-carrier protein] + H+ + NADPH <-> (R)-3-Hydroxyoctanoyl-[acyl-carrier protein] + NADP+  (cytosol)
   Genes: Flavobacterium_sp._S21_bc17__testmultiplegenomes.RAST.CDS.1921

93. 3-hydroxyacyl-[acyl-carrier-protein] dehydratase (n-C8:0), EC 2.3.1.-, 2.3.1.85, 2.3.1.86
   (R)-3-Hydroxyoctanoyl-[acyl-carrier protein] -> H2O + trans-Oct-2-enoyl-[acyl-carrier protein]  (cytosol)
   Genes: Flavobacterium_sp._S21_bc17__testmultiplegenomes.RAST.CDS.1929 or Flavobacterium_sp._S21_bc17__testmultiplegenomes.RAST.CDS.1852

94. enoyl-[acyl-carrier-protein] reductase (NADH) (n-C8:0), EC 2.3.1.-
   H+ + NADH + trans-Oct-2-enoyl-[acyl-carrier protein] -> NAD+ + Octanoyl-ACP (n-C8:0ACP)  (cytosol)
   Genes: Flavobacterium_sp._S21_bc17__testmultiplegenomes.RAST.CDS.2448 or Flavobacterium_sp._S21_bc17__testmultiplegenomes.RAST.CDS.2446

95. 3-oxoacyl-[acyl-carrier-protein] synthase (n-C10:0), EC 2.3.1.86
   H+ + Malonyl-[acyl-carrier protein] + Octanoyl-ACP (n-C8:0ACP) -> 3-Oxodecanoyl-[acyl-carrier protein] + acyl carrier protein + CO2  (cytosol)
   Genes: Flavobacterium_sp._S21_bc17__testmultiplegenomes.RAST.CDS.1851 or (Flavobacterium_sp._S21_bc17__testmultiplegenomes.RAST.CDS.3929 or Flavobacterium_sp._S21_bc17__testmultiplegenomes.RAST.CDS.3529)

96. 3-oxoacyl-[acyl-carrier-protein] reductase (n-C10:0), EC 1.1.1.100, 2.3.1.-, 2.3.1.85
   3-Oxodecanoyl-[acyl-carrier protein] + H+ + NADPH <-> (R)-3-Hydroxydecanoyl-[acyl-carrier protein] + NADP+  (cytosol)
   Genes: Flavobacterium_sp._S21_bc17__testmultiplegenomes.RAST.CDS.1921

Genes: Flavobacterium_sp._S21_bc17__testmultiplegenomes.RAST.CDS.1929, Flavobacterium_sp._S21_bc17__testmultiplegenomes.RAST.CDS.1852, Flavobacterium_sp._S21_bc17__testmultiplegenomes.RAST.CDS.1921, Flavobacterium_sp._S21_bc17__testmultiplegenomes.RAST.CDS.1851, Flavobacterium_sp._S21_bc17__testmultiplegenomes.RAST.CDS.3929, Flavobacterium_sp._S21_bc17__testmultiplegenomes.RAST.CDS.3529, Flavobacterium_sp._S21_bc17__testmultiplegenomes.RAST.CDS.1850, Flavobacterium_sp._S21_bc17__testmultiplegenomes.RAST.CDS.3528, Flavobacterium_sp._S21_bc17__testmultiplegenomes.RAST.CDS.347, Flavobacterium_sp._S21_bc17__testmultiplegenomes.RAST.CDS.1285, Flavobacterium_sp._S21_bc17__testmultiplegenomes.RAST.CDS.2978, Flavobacterium_sp._S21_bc17__testmultiplegenomes.RAST.CDS.2448, Flavobacterium_sp._S21_bc17__testmultiplegenomes.RAST.CDS.2446, Flavobacterium_sp._S21_bc17__testmultiplegenomes.RAST.CDS.3790, Flavobacterium_sp._S21_bc17__testmultiplegenomes.RAST.CDS.1009, Flavobacterium_sp._S21_bc17__testmultiplegenomes.RAST.CDS.793, Flavobacterium_sp._S21_bc17__testmultiplegenomes.RAST.CDS.2307, Flavobacterium_sp._S21_bc17__testmultiplegenomes.RAST.CDS.2333, Flavobacterium_sp._S21_bc17__testmultiplegenomes.RAST.CDS.1007

Subsystem: Fatty acid synthesis